SRR9275041.asm1 (Gibbons-Lab/2021_microbiome_course_data): NAD Metabolism
Organism: an organism or community that the file does not name
3 reactions and 2 genes.
The model file names no subsystems; reactions are grouped by the subsystem or pathway that their identifiers have in BiGG, VMH, KEGG or MetaCyc, so a group may be only a fragment of its pathway.

1. Deamino-NAD+ nucleotidohydrolase, EC 3.6.1.22, 3.6.1.9
   Deamino-NAD+ + H2O -> AMP + 2 H+ + Nicotinate D-ribonucleotide  (cytosol)
   Genes: k141_13_17

2. Nicotinate-mononucleotide adenylyltransferase, EC 6.3.5.1
   ATP + Deamino-NAD+ + L-Glutamine + H2O -> AMP + L-Glutamate + H+ + NAD+ + Diphosphate  (cytosol)
   Genes: k141_26_60

3. NMN synthetase, EC 2.4.2.12
   H+ + Nicotinamide + 5-Phospho-alpha-D-ribose 1-diphosphate -> NMN + Diphosphate  (cytosol)